AGORA2 Klebsiella pneumoniae VAKPC297: Tryptophan metabolism
Organism: Klebsiella pneumoniae VAKPC297
16 reactions and 34 genes.
Reactions are grouped by the subsystem they have in other AGORA2 strains.

1. 5-Hydroxy-L-Tryptophan Decarboxy-Lyase, EC 4.1.1.28
   5-hydroxy-L-tryptophan + H+ => CO2 + Serotonin  (cytoplasm)
   Genes: HK45_RS22260 or WP_004151857.1
   MetaNetX MNXR95078

2. 5-Hydroxykynurenamine Decarboxy-Lyase, EC 4.1.1.28
   5-hydroxykynurenine + H+ => 5-Hydroxykynurenamine + CO2  (cytoplasm)
   Genes: WP_004151857.1 or HK45_RS22260
   MetaNetX MNXR279

3. Acetyl Coenzyme A C-Acetyltransferase, EC 2.3.1.9
   2 Acetyl-CoA <=> Acetoacetyl-CoA + CoA  (cytoplasm)
   Genes: WP_004151639.1 or HK45_RS21205 or HK45_RS26655 or HK45_RS00370 or HK45_RS20520 or HK45_RS19240 or HK45_RS00370 or WP_004151558.1 or HK45_RS26655 or WP_002913358.1 or HK45_RS21205 or WP_002916052.1 or HK45_RS02670 or WP_004152058.1 or WP_004151578.1 or WP_004151182.1 or HK45_RS19240 or HK45_RS20520
   Rhea 21039; KEGG R00238; MetaNetX MNXR95194

4. anthranilate synthase, EC 4.1.3.27
   chorismate + L-glutamine => anthranilate + L-glutamate + H+ + Pyruvate  (cytoplasm)
   Genes: 1284831.3.3687_2_5.peg or 1284831.3.3688_1.peg
   MetaNetX MNXR32743

5. anthranilate phosphoribosyltransferase, EC 2.4.2.18
   anthranilate + 5-Phospho-alpha-D-ribose 1-diphosphate => Diphosphate + N-(5-Phospho-D-ribosyl)anthranilate  (cytoplasm)
   Genes: 1284831.3.3687_2_5.peg
   MetaNetX MNXR68365

6. phosphoribosylanthranilate isomerase, EC 5.3.1.24
   N-(5-Phospho-D-ribosyl)anthranilate <=> 1-(2-Carboxyphenylamino)-1-deoxy-D-ribulose 5-phosphate  (cytoplasm)
   Genes: 1284831.3.3686_9_6.peg
   MetaNetX MNXR4422

7. indole-3-glycerol-phosphate synthase, EC 4.1.1.48
   1-(2-Carboxyphenylamino)-1-deoxy-D-ribulose 5-phosphate + H+ => C-(3-Indolyl)-glycerol 3-phosphate + CO2 + H2O  (cytoplasm)
   Genes: 1284831.3.3686_9_6.peg
   MetaNetX MNXR3091

8. tryptophan synthase (indoleglycerol phosphate), EC 4.2.1.20
   C-(3-Indolyl)-glycerol 3-phosphate + L-serine => Glyceraldehyde 3-phosphate + H2O + L-tryptophan  (cytoplasm)
   Genes: 1284831.3.3684_10.peg or 1284831.3.3685_11.peg
   MetaNetX MNXR7565

9. (1S,2R)-1-C-(indol-3-yl)glycerol 3-phosphate, EC 4.2.1.20
   C-(3-Indolyl)-glycerol 3-phosphate <=> Glyceraldehyde 3-phosphate + Indole  (cytoplasm)
   Genes: (HK45_RS08960 and HK45_RS08965) or HK45_RS10680
   MetaNetX MNXR9546

10. tryptophan synthase (indole), EC 4.2.1.122, 4.2.1.20
   Indole + L-serine => H2O + L-tryptophan  (cytoplasm)
   Genes: (HK45_RS08960 and HK45_RS08965) or HK45_RS10680

11. L-Tryptophan Decarboxy-Lyase, EC 4.1.1.28
   H+ + L-tryptophan => CO2 + Tryptamine  (cytoplasm)
   Genes: HK45_RS22260 or WP_004151857.1
   Rhea 30342; KEGG R00685; MetaNetX MNXR101250

12. anthranilate synthase 2, EC 4.1.3.27
   chorismate + Ammonium => anthranilate + H2O + H+ + Pyruvate  (cytoplasm)
   Genes: HK45_RS08950 and HK45_RS08945
   MetaNetX MNXR81688

13. 5-(2-Formylethyl)-4,6-dihydroxypicolinate: NADP+ Oxidoreductase
   5-(beta-Formylethyl)-4,6-dihydroxypicolinate + H2O + NADP+ <=> 5-(beta-Carboxyethyl)-4,6-dihydroxypicolinate + 2 H+ + NADPH  (cytoplasm)
   Genes: HK45_RS19915 or WP_002913227.1 or WP_002920570.1 or HK45_RS06150 or WP_002905425.1

14. 5-(2-Formylethyl)-4,6-dihydroxypicolinate: NAD+ Oxidoreductase
   5-(beta-Formylethyl)-4,6-dihydroxypicolinate + H2O + NAD+ <=> 5-(beta-Carboxyethyl)-4,6-dihydroxypicolinate + 2 H+ + NADH  (cytoplasm)
   Genes: HK45_RS06150 or WP_002905425.1 or WP_002920570.1 or WP_002913227.1 or HK45_RS19915

15. Catalase, EC 1.11.1.6
   2 3-hydroxyanthranilate + 4 O2 => Cinnavalininate + 2 Hydrogen peroxide + 4 H+ + 2 superoxide  (cytoplasm)
   Genes: HK45_RS21030 or HK45_RS07645
   KEGG R02670

16. Picolinic Acid Decarboxylase, EC 4.1.1.45
   cis,cis-2-amino-3-(3-oxoprop-1-enyl)but-2-enedioate + H+ => 2-aminomuconate 6-semialdehyde(1-) + CO2  (cytoplasm)
   Genes: WP_002910719.1 or WP_002920331.1
   Rhea 16560; KEGG R04323; MetaNetX MNXR102410

Genes: HK45_RS22260, WP_004151857.1, WP_004151639.1, HK45_RS21205, HK45_RS26655, HK45_RS00370, HK45_RS20520, HK45_RS19240, WP_004151558.1, WP_002913358.1, WP_002916052.1, HK45_RS02670, WP_004152058.1, WP_004151578.1, WP_004151182.1, 1284831.3.3687_2_5.peg, 1284831.3.3688_1.peg, HK45_RS08950, HK45_RS08945, HK45_RS19915, WP_002913227.1, WP_002920570.1, HK45_RS06150, WP_002905425.1, HK45_RS21030, HK45_RS07645, 1284831.3.3686_9_6.peg, WP_002910719.1, WP_002920331.1, 1284831.3.3684_10.peg, 1284831.3.3685_11.peg, HK45_RS08960, HK45_RS08965, HK45_RS10680